Respiration in Porphyromonadaceae nov ERR2221365
Subsystem of AGORA2 Porphyromonadaceae nov ERR2221365, a genome-scale metabolic model of Porphyromonadaceae nov ERR2221365, version 2.01. It holds 10 reactions and 5 genes.
Reactions are grouped by the subsystem they have in other AGORA2 strains.

reaction | equation | compartment | EC | gene rule | PMID
ATPS4pp: ATP synthase (four protons for one ATP), periplasmatic | ADP [cytoplasm] + 4 H+ [periplasm] + phosphate [cytoplasm] -> ATP [cytoplasm] + H2O [cytoplasm] + 3 H+ [cytoplasm] | several | - | - | -
CYTBDpp: cytochrome oxidase bd (ubiquinol-8: 2 protons), periplasmatic | 2 H+ [cytoplasm] + 0.5 O2 [cytoplasm] + Ubiquinol-8 [cytoplasm] -> H2O [cytoplasm] + 2 H+ [periplasm] + Ubiquinone-8 [cytoplasm] | several | - | - | -
HYD1pp: hydrogenase (ubiquinone-8: 2 protons), periplasmatic | Hydrogen [cytoplasm] + 2 H+ [cytoplasm] + Ubiquinone-8 [cytoplasm] -> 2 H+ [periplasm] + Ubiquinol-8 [cytoplasm] | several | - | - | -
HYD3: Hydrogenase (Demethylmenaquinone-8: 2 protons) | 2-Demethylmenaquinone 8 + Hydrogen -> 2-Demethylmenaquinol 8 | cytoplasm | 1.12.99.6 | ERR2221365.contigs.RAST.CDS.33 and ERR2221365.contigs.RAST.CDS.32 | -
NADH5: NADH dehydrogenase (ubiquinone-8 ) | H+ + NADH + Ubiquinone-8 -> NAD+ + Ubiquinol-8 | cytoplasm | 1.6.5.3 | ERR2221365.contigs.RAST.CDS.2655 or ERR2221365.contigs.RAST.CDS.2993 or ERR2221365.contigs.RAST.CDS.1647 | -
NADH6pp: NADH dehydrogenase (ubiquinone-8 & 3.5 protons), periplasmatic | 4.5 H+ [cytoplasm] + NADH [cytoplasm] + Ubiquinone-8 [cytoplasm] -> 3.5 H+ [periplasm] + NAD+ [cytoplasm] + Ubiquinol-8 [cytoplasm] | several | - | - | -
NADH9: NADH dehydrogenase (demethylmenaquinone-8 & 0 protons) | 2-Demethylmenaquinone 8 + H+ + NADH -> 2-Demethylmenaquinol 8 + NAD+ | cytoplasm | 1.6.5.3 | ERR2221365.contigs.RAST.CDS.2655 or ERR2221365.contigs.RAST.CDS.1647 or ERR2221365.contigs.RAST.CDS.2993 | -
CYTBD2pp: cytochrome oxidase bd (menaquinol-8: 2 protons), periplasmatic | 2 H+ [cytoplasm] + Menaquinol 8 [cytoplasm] + 0.5 O2 [cytoplasm] -> H2O [cytoplasm] + 2 H+ [periplasm] + Menaquinone 8 [cytoplasm] | several | - | - | -
HYD2pp: Hydrogenase (menaquinone8: 2 protons), periplasmatic | Hydrogen [cytoplasm] + 2 H+ [cytoplasm] + Menaquinone 8 [cytoplasm] -> 2 H+ [periplasm] + Menaquinol 8 [cytoplasm] | several | - | - | -
NADH10: NADH dehydrogenase (menaquinone-8 & 0 protons) | H+ + Menaquinone 8 + NADH -> Menaquinol 8 + NAD+ | cytoplasm | 1.6.5.3 | ERR2221365.contigs.RAST.CDS.2655 or ERR2221365.contigs.RAST.CDS.1647 or ERR2221365.contigs.RAST.CDS.2993 | -